A KEGG organism pathway
Organism: Chlamydia pecorum E58 (Prokaryotes > Bacteria > Chlamydiota > Chlamydia)
The steps and any description are KEGG's general ones. This genome's genes are matched to them by orthology.

## Reactions
* Thiamin diphosphate + 2-Oxobutanoate => 2-(alpha-Hydroxypropyl)thiamine diphosphate. 2-Oxobutanoate + Thiamin diphosphate <=> 2-(alpha-Hydroxypropyl)thiamine diphosphate + CO2 (R10996, EC 1.2.4.4). Catalysed by 2-oxoisovalerate dehydrogenase E1 component: G5S_0669.
* 2-(alpha-Hydroxypropyl)thiamine diphosphate + Enzyme N6-(lipoyl)lysine <=> Enzyme N6-(S-propyldihydrolipoyl)lysine + Thiamin diphosphate (R10997, EC 1.2.4.4). Catalysed by 2-oxoisovalerate dehydrogenase E1 component: G5S_0669.
* Enzyme N6-(dihydrolipoyl)lysine => Enzyme N6-(lipoyl)lysine. Enzyme N6-(dihydrolipoyl)lysine + NAD+ <=> Enzyme N6-(lipoyl)lysine + NADH + H+ (R07618, EC 1.8.1.4). Catalysed by dihydrolipoyl dehydrogenase: lpdA (G5S_0209).
* Acetyl-CoA => Malonyl-CoA. ATP + Acetyl-CoA + HCO3- <=> ADP + Orthophosphate + Malonyl-CoA (R00742, EC 6.4.1.2). Catalysed by acetyl-CoA carboxylase, biotin carboxylase subunit: accC (G5S_0951); acetyl-CoA carboxylase carboxyl transferase subunit alpha: accA (G5S_0720); acetyl-CoA carboxylase carboxyl transferase subunit beta: accD (G5S_0684); acetyl-CoA carboxylase biotin carboxyl carrier protein: accB (G5S_0952).
* Succinate <=> Succinyl-CoA. ATP + Succinate + CoA <=> ADP + Orthophosphate + Succinyl-CoA (R00405, EC 6.2.1.5). Catalysed by succinyl-CoA synthetase alpha subunit: sucD (G5S_0060); succinyl-CoA synthetase beta subunit: sucC (G5S_0061).

The pathway described above: Propanoate metabolism - Chlamydia pecorum E58
KEGG pathway cpm00640
Class: Metabolism > Carbohydrate metabolism
